# ABC transporters - Brucella abortus bv. 9 C68
KEGG pathway babu02010
Organism: Brucella abortus bv. 9 C68 (Prokaryotes > Bacteria > Alphaproteobacteria > Brucella)
Genes are placed on KEGG's reference pathway by orthology. The organism may not use every step.
Class: Environmental Information Processing > Membrane transport

The ATP-binding cassette (ABC) transporters form one of the largest known protein families, and are widespread in bacteria, archaea, and eukaryotes. They couple ATP hydrolysis to active transport of a wide variety of substrates such as ions, sugars, lipids, sterols, peptides, proteins, and drugs. The structure of a prokaryotic ABC transporter usually consists of three components; typically two integral membrane proteins each having six transmembrane segments, two peripheral proteins that bind and hydrolyze ATP, and a periplasmic (or lipoprotein) substrate-binding protein. Many of the genes for the three components form operons as in fact observed in many bacterial and archaeal genomes. On the other hand, in a typical eukaryotic ABC transporter, the membrane spanning protein and the ATP-binding protein are fused, forming a multi-domain protein with the membrane-spanning domain (MSD) and the nucleotide-binding domain (NBD).

Interactions and regulation (reference wiring, genes placed by orthology):
  Sulfate/Thiosulfate is linked to the complex of cysA + cysW + cysT + DK53_1307 [cysP] (relation type not given).
  Orthophosphate is linked to the complex of pstB + pstA + pstC + DK53_2054 [pstS] (relation type not given).
  Lipopolysaccharide is linked to the complex of DK53_539 [wzt] + DK53_540 [wzm] (relation type not given).
  Alkanesulfonate is linked to the complex of DK53_3146 [ssuB]/DK53_2866 [ssuB] + DK53_3145 [ssuC]/DK53_2867 [ssuC] + DK53_2868 [ssuA] (relation type not given).
  4-Amino-5-hydroxymethyl-2-methylpyrimidine/N-Formyl-4-amino-5-aminomethyl-2-methylpyrimidine is linked to the complex of DK53_217 [thiX] + DK53_219 [thiY] (relation type not given).
  Thiamine is linked to the complex of thiQ + thiP + thiB (relation type not given).
  Fe3+ is linked to the complex of DK53_2521 [afuC]/DK53_2503 [afuC] + DK53_2523 [afuB]/DK53_2502 [afuB] + DK53_2522 [afuA]/DK53_2501 [afuA] (relation type not given).
  Molybdate is linked to the complex of modC + modB + modA (relation type not given).
  L-Cystine is linked to the complex of DK53_2537 [tcyC] + DK53_2538 [tcyB] + DK53_2539 [tcyA] (relation type not given).
  L-Amino acid is linked to the complex of DK53_750 [aapP]/DK53_1881 [aapP] + DK53_749 [aapM] + DK53_747 [aapQ] + DK53_2290 [aapJ]/DK53_746 [aapJ] (relation type not given).
  Lipoprotein is linked to the complex of DK53_823 [lolD] + DK53_822 [lolC_E_F] (relation type not given).
  Mannopine is linked to the complex of DK53_2139 [attB] + DK53_2137 [attA1] + DK53_2140 [attC] + DK53_2138 [attA2] (relation type not given).
  Putrescine is linked to the complex of DK53_1558 [potI] + DK53_1561 [potG] + DK53_1562 [potF] + DK53_1560 [potH] (relation type not given).
  Lipopolysaccharide is linked to the complex of DK53_169 [lptB] + DK53_692 [lptG] + DK53_693 [lptF] (relation type not given).
  Heme is linked to the complex of ccmA + ccmB + ccmC (relation type not given).
  Maltose/Maltodextrin is linked to DK53_2847 [malK] group (DK53_2847 [malK], DK53_2686 [malK], DK53_246 [msmX], DK53_2532 [msmX], DK53_3151 [msmX], DK53_2480 [msmX]) (relation type not given).
  Betaine/Choline/L-Proline is linked to the complex of choV/proV + choW/DK53_2486 [proW] + choX/DK53_2487 [proX] (relation type not given).
  Betaine/Choline/L-Proline is linked to the complex of DK53_229 [opuA] + DK53_228 [opuBD]/DK53_230 [opuBD] + DK53_231 [opuC] (relation type not given).
  Galactose oligosaccharide/Cyclomaltodextrin/Maltodextrin is linked to DK53_2847 [malK] group (relation type not given).
  L-Valine/L-Leucine/L-Isoleucine is linked to the complex of DK53_2785 [livF] group (DK53_2785 [livF], DK53_2283 [livF], DK53_3102 [livF], DK53_3136 [livF], DK53_3158 [livF], DK53_1722 [livF], DK53_2563 [livF]) + DK53_2786 [livG] group (DK53_2786 [livG], DK53_3159 [livG], DK53_2284 [livG], DK53_3103 [livG], DK53_3137 [livG], DK53_1723 [livG], DK53_2564 [livG]) + DK53_2281 [livM] group (DK53_2281 [livM], DK53_3104 [livM], DK53_3138 [livM], DK53_1724 [livM], DK53_2565 [livM]) + DK53_2787 [livH] group (DK53_2787 [livH], DK53_2282 [livH], DK53_3105 [livH], DK53_1725 [livH], DK53_2566 [livH], DK53_3139 [livH], DK53_3160 [livH]) + DK53_2780 [livK] group (DK53_2780 [livK], DK53_2788 [livK], DK53_2285 [livK], DK53_3106 [livK], DK53_1718 [livK], DK53_1720 [livK], DK53_3141 [livK], DK53_3161 [livK], DK53_1273 [livK], DK53_30 [livK], DK53_2567 [livK]) (relation type not given).
  Melibiose/Raffinose/Isomaltotriose is linked to the complex of DK53_246 [msmX] group (DK53_246 [msmX], DK53_2532 [msmX], DK53_3151 [msmX], DK53_2480 [msmX]) + DK53_2688 [msmG] + DK53_2689 [msmF] + DK53_2690 [msmE] (relation type not given).
  Mannitol/D-Sorbitol is linked to DK53_2847 [malK] group (relation type not given).
  D-Methionine is linked to the complex of DK53_2278 [metN] + DK53_2277 [metI] + DK53_2279 [metQ]/DK53_7 [metQ] (relation type not given).
  Sucrose/Maltose/alpha,alpha-Trehalose is linked to DK53_246 [msmX] group (relation type not given).
  Oligopeptide is linked to the complex of nikE + DK53_2674 [oppC] + DK53_2673 [oppB] + DK53_2671 [oppA]/DK53_2672 [oppA] (relation type not given).
  Dipeptide/Heme/5-Aminolevulinate is linked to the complex of DK53_1533 [dppF] + DK53_1534 [dppD] + DK53_1535 [dppC] + DK53_1536 [dppB] + DK53_1537 [dppA] (relation type not given).
  alpha,alpha-Trehalose/Maltose is linked to the complex of DK53_2847 [malK]/DK53_2686 [malK] + DK53_2848 [thuG] + DK53_2849 [thuF] + DK53_2850 [thuE] (relation type not given).
  Nickel(2+) is linked to the complex of nikE + nikD + nikC + nikB + DK53_2424 [nikA]/DK53_2425 [nikA] (relation type not given).
  Cellobiose is linked to DK53_246 [msmX] group (relation type not given).
  alpha-1,5-L-Arabinobiose/alpha-1,5-L-Arabinotriose/alpha-1,5-L-Arabinotetraose is linked to DK53_246 [msmX] group (relation type not given).
  Chitobiose is linked to DK53_246 [msmX] group (relation type not given).
  Phospholipid is linked to the complex of DK53_1008 [mlaF] + DK53_1007 [mlaE] + DK53_1009 [mlaD] (relation type not given).
  D-Glucose/D-Mannose is linked to the complex of DK53_246 [msmX] group + DK53_2531 [gtsC] + DK53_2530 [gtsB] (relation type not given).
  Adenosine/Inosine/Uridine is linked to the complex of DK53_3120 [bmpA]/DK53_2647 [bmpA] + DK53_3123 [nupC]/DK53_2646 [nupC] + DK53_3121 [nupA]/DK53_2644 [nupA] + DK53_3122 [nupB]/DK53_2645 [nupB] (relation type not given).
  Zinc cation is linked to the complex of DK53_2118 [znuC] + DK53_2117 [znuB] + DK53_2119 [znuA] (relation type not given).
  D-Xylose is linked to the complex of xylG/DK53_2885 [xylG] + DK53_2088 [xylH]/DK53_2884 [xylH] + xylF/DK53_2886 [xylF] (relation type not given).
  AI-2/D-Ribose/D-Xylose is linked to the complex of ccmA/DK53_2246 [rbsA] + DK53_559 [rbsC]/DK53_2247 [rbsC]/DK53_2248 [rbsC] + DK53_560 [rbsB]/DK53_2245 [rbsB] (relation type not given).
  Cobalt ion is linked to the complex of cbiQ + DK53_1338 [cbiM] + DK53_1341 [cbiO] (relation type not given).
  Nickel is linked to the complex of cbiQ + DK53_1338 [cbiM] + DK53_1341 [cbiO] + DK53_1337 [cbiK] (relation type not given).
  Biotin is linked to DK53_526 [bioY]/DK53_1665 [bioY] (relation type not given).
  Erythritol is linked to the complex of ccmA + DK53_2375 [eryF] + DK53_2376 [eryG] (relation type not given).
  Xylitol is linked to the complex of DK53_1585 [xltA] + DK53_1584 [xltB] + DK53_1583 [xltC] (relation type not given).
  Biotin is linked to DK53_526 [bioY]/DK53_1665 [bioY] (relation type not given).
  sn-Glycerol 3-phosphate is linked to the complex of DK53_2557 [ugpC] + DK53_2558 [ugpE] + DK53_2559 [ugpA] + DK53_2560 [ugpB] (relation type not given).

Genes:
  DK53_1307: sulfate ABC transporter, sulfate-binding family protein [K02048]
  DK53_120: sulfate ABC transporter, sulfate-binding family protein [K23163]
  cysT (DK53_1306): sulfate ABC transporter, permease protein CysT [K02046]
  cysT (DK53_121): sulfate ABC transporter, permease protein CysT [K02046]
  cysW (DK53_1305): sulfate ABC transporter, permease protein CysW [K02047]
  cysW (DK53_122): sulfate ABC transporter, permease protein CysW [K02047]
  cysA (DK53_123): sulfate ABC transporter, ATP-binding family protein [K02045; EC 7.3.2.3]
  DK53_2868: NMT1-like family protein [K15553]
  DK53_3145: binding--dependent transport system inner membrane component family protein [K15554]
  DK53_2867: binding--dependent transport system inner membrane component family protein [K15554]
  DK53_3146: ABC transporter family protein [K15555; EC 7.6.2.14]
  DK53_2866: ABC transporter family protein [K15555; EC 7.6.2.14]
  DK53_219: NMT1-like family protein [K15598]
  DK53_217: binding--dependent transport system inner membrane component family protein [K15599]
  modA (DK53_3047): molybdate ABC transporter, periplasmic molybdate-binding protein [K02020]
  modB (DK53_3046): molybdate ABC transporter, permease protein [K02018]
  modC (DK53_3045): molybdate ABC transporter, ATP-binding protein [K02017; EC 7.3.2.5]
  DK53_2522: bacterial extracellular solute-binding family protein [K02012]
  DK53_2501: bacterial extracellular solute-binding family protein [K02012]
  DK53_2523: binding--dependent transport system inner membrane component family protein [K02011]
  DK53_2502: binding--dependent transport system inner membrane component family protein [K02011]
  DK53_2521: ABC transporter family protein [K02010; EC 7.2.2.7]
  DK53_2503: ABC transporter family protein [K02010; EC 7.2.2.7]
  thiB (DK53_1699): thiamin/thiamine pyrophosphate ABC transporter, thiamin/thiamine pyrophospate-binding protein [K02064]
  thiP (DK53_1700): thiamine/thiamine pyrophosphate ABC transporter, permease protein [K02063]
  thiQ (DK53_1701): thiamine ABC transporter, ATP-binding protein [K02062; EC 7.6.2.15]
  DK53_1562: bacterial extracellular solute-binding family protein [K11073]
  DK53_1558: binding--dependent transport system inner membrane component family protein [K11074]
  DK53_1560: putative spermidine/putrescine ABC transporter, permease component I protein [K11075]
  DK53_1561: polyamine ABC transporter, ATP-binding family protein [K11076; EC 7.6.2.16]
  DK53_2140: bacterial extracellular solute-binding family protein [K11077]
  DK53_2139: binding--dependent transport system inner membrane component family protein [K11078]
  DK53_2138: binding--dependent transport system inner membrane component family protein [K11079]
  DK53_2137: ABC transporter family protein [K11080]
  choX (DK53_1530): choline ABC transporter, periplasmic binding family protein [K02002]
  DK53_2487: substrate binding domain of ABC-type glycine betaine transport system family protein [K02002]
  choW (DK53_1531): choline ABC transporter, permease protein [K02001]
  DK53_2486: binding--dependent transport system inner membrane component family protein [K02001]
  choV (DK53_1532): choline ABC transporter, ATP-binding protein [K02000; EC 7.6.2.9]
  proV (DK53_2485): glycine betaine/L-proline transport ATP binding subunit [K02000; EC 7.6.2.9]
  DK53_231: substrate binding domain of ABC-type glycine betaine transport system family protein [K05845]
  DK53_228: binding--dependent transport system inner membrane component family protein [K05846]
  DK53_230: putative osmoprotectant uptake system permease protein yehY [K05846]
  DK53_229: ABC transporter family protein [K05847; EC 7.6.2.9]
  DK53_2847: ABC transporter family protein [K10111; EC 7.5.2.-]
  DK53_2686: ABC transporter family protein [K10111; EC 7.5.2.-]
  DK53_246: ABC transporter family protein [K10112; EC 7.5.2.-]
  DK53_2532: ABC transporter family protein [K10112; EC 7.5.2.-]
  DK53_3151: ABC transporter family protein [K10112; EC 7.5.2.-]
  DK53_2480: ABC transporter family protein [K10112; EC 7.5.2.-]
  DK53_2690: bacterial extracellular solute-binding family protein [K10117]
  DK53_2689: binding--dependent transport system inner membrane component family protein [K10118]
  DK53_2688: binding--dependent transport system inner membrane component family protein [K10119]
  DK53_2850: bacterial extracellular solute-binding family protein [K10236]
  DK53_2849: binding--dependent transport system inner membrane component family protein [K10237]
  DK53_2848: binding--dependent transport system inner membrane component family protein [K10238]
  sbpA (DK53_2301): multiple sugar-binding periplasmic protein sbpA [K10546]
  DK53_2303: branched-chain amino acid transport system / permease component family protein [K10547]
  DK53_2302: ABC transporter family protein [K10548; EC 7.5.2.-]
  DK53_1009: mce related family protein [K02067]
  DK53_1007: STAS domain protein [K02066]
  DK53_1008: ABC transporter family protein [K02065]
  DK53_3120: basic membrane family protein [K07335]
  DK53_2647: basic membrane family protein [K07335]
  DK53_3122: branched-chain amino acid transport system / permease component family protein [K23535]
  DK53_2645: branched-chain amino acid transport system / permease component family protein [K23535]
  DK53_3123: branched-chain amino acid transport system / permease component family protein [K23536]
  DK53_2646: branched-chain amino acid transport system / permease component family protein [K23536]
  DK53_3121: ABC transporter family protein [K23537]
  DK53_2644: ABC transporter family protein [K23537]
  DK53_2530: binding--dependent transport system inner membrane component family protein [K17316]
  DK53_2531: binding--dependent transport system inner membrane component family protein [K17317]
  DK53_560: periplasmic binding s and sugar binding domain of LacI family protein [K10439]
  DK53_2245: periplasmic binding s and sugar binding domain of LacI family protein [K10439]
  DK53_559: branched-chain amino acid transport system / permease component family protein [K10440]
  DK53_2247: branched-chain amino acid transport system / permease component family protein [K10440]
  DK53_2248: branched-chain amino acid transport system / permease component family protein [K10440]
  DK53_2246: ABC transporter family protein [K10441; EC 7.5.2.7]
  ccmA (DK53_558): heme ABC exporter, ATP-binding protein CcmA [K10441; EC 7.5.2.7]
  xylF (DK53_2090): D-xylose ABC transporter, D-xylose-binding protein [K10543]
  DK53_2886: periplasmic binding s and sugar binding domain of LacI family protein [K10543]
  DK53_2088: branched-chain amino acid transport system / permease component family protein [K10544]
  DK53_2884: branched-chain amino acid transport system / permease component family protein [K10544]
  xylG (DK53_2089): D-xylose ABC transporter, ATP-binding protein [K10545; EC 7.5.2.10]
  DK53_2885: ABC transporter family protein [K10545; EC 7.5.2.10]
  DK53_2376: periplasmic binding s and sugar binding domain of LacI family protein [K17202]
  DK53_2375: branched-chain amino acid transport system / permease component family protein [K17203]
  ccmA (DK53_2374): heme ABC exporter, ATP-binding protein CcmA [K17204]
  DK53_1583: periplasmic binding s and sugar binding domain of LacI family protein [K17205]
  DK53_1584: branched-chain amino acid transport system / permease component family protein [K17206]
  DK53_1585: ABC transporter family protein [K17207]
  DK53_2560: bacterial extracellular solute-binding family protein [K05813]
  DK53_2559: binding--dependent transport system inner membrane component family protein [K05814]
  DK53_2558: binding--dependent transport system inner membrane component family protein [K05815]
  DK53_2557: ABC transporter family protein [K05816; EC 7.6.2.10]
  DK53_2054: PBP superfamily domain protein [K02040]
  pstC (DK53_2055): phosphate ABC transporter, permease protein PstC [K02037]
  pstA (DK53_2056): phosphate ABC transporter, permease protein PstA [K02038]
  pstB (DK53_2057): phosphate ABC transporter, ATP-binding protein [K02036; EC 7.3.2.1]
  DK53_2290: bacterial extracellular solute-binding s, 3 family protein [K09969]
  DK53_746: bacterial extracellular solute-binding s, 3 family protein [K09969]
  DK53_747: amino ABC transporter, permease , 3-TM region, His/Glu/Gln/Arg/opine family domain protein [K09970]
  DK53_749: amino ABC transporter, permease , 3-TM region, His/Glu/Gln/Arg/opine family domain protein [K09971]
  DK53_750: ABC transporter family protein [K09972; EC 7.4.2.1]
  DK53_1881: ABC transporter family protein [K09972; EC 7.4.2.1]
  DK53_2539: bacterial extracellular solute-binding s, 3 family protein [K02424]
  DK53_2538: amino ABC transporter, permease , 3-TM region, His/Glu/Gln/Arg/opine family domain protein [K10009]
  DK53_2537: ABC transporter family protein [K10010; EC 7.4.2.1]
  DK53_2780: receptor ligand binding region family protein [K01999]
  DK53_2788: receptor ligand binding region family protein [K01999]
  DK53_2285: periplasmic binding domain protein [K01999]
  DK53_3106: periplasmic binding domain protein [K01999]
  DK53_1718: receptor ligand binding region family protein [K01999]
  DK53_1720: receptor ligand binding region family protein [K01999]
  DK53_3141: receptor ligand binding region family protein [K01999]
  DK53_3161: periplasmic binding domain protein [K01999]
  DK53_1273: receptor ligand binding region family protein [K01999]
  DK53_30: receptor ligand binding region family protein [K01999]
  DK53_2567: receptor ligand binding region family protein [K01999]
  DK53_2787: branched-chain amino acid transport system / permease component family protein [K01997]
  DK53_2282: branched-chain amino acid transport system / permease component family protein [K01997]
  DK53_3105: branched-chain amino acid transport system / permease component family protein [K01997]
  DK53_1725: branched-chain amino acid transport system / permease component family protein [K01997]
  DK53_2566: branched-chain amino acid transport system / permease component family protein [K01997]
  DK53_3139: branched-chain amino acid transport system / permease component family protein [K01997]
  DK53_3160: branched-chain amino acid transport system / permease component family protein [K01997]
  DK53_2786: branched-chain amino acid transport system / permease component family protein [K01995]
  DK53_3159: branched-chain amino acid transport system / permease component family protein [K01995]
  DK53_2281: branched-chain amino acid transport system / permease component family protein [K01998]
  DK53_3104: branched-chain amino acid transport system / permease component family protein [K01998]
  DK53_3138: branched-chain amino acid transport system / permease component family protein [K01998]
  DK53_1724: branched-chain amino acid transport system / permease component family protein [K01998]
  DK53_2565: branched-chain amino acid transport system / permease component family protein [K01998]
  DK53_2284: ABC transporter family protein [K01995]
  DK53_3103: ABC transporter family protein [K01995]
  DK53_3137: ABC transporter family protein [K01995]
  DK53_1723: ABC transporter family protein [K01995]
  DK53_2564: ABC transporter family protein [K01995]
  DK53_2785: ABC transporter family protein [K01996]
  DK53_2283: ABC transporter family protein [K01996]
  DK53_3102: ABC transporter family protein [K01996]
  DK53_3136: ABC transporter family protein [K01996]
  DK53_3158: ABC transporter family protein [K01996]
  DK53_1722: ABC transporter family protein [K01996]
  DK53_2563: ABC transporter family protein [K01996]
  DK53_2279: lipo, YaeC family protein [K02073]
  DK53_7: lipo, YaeC family protein [K02073]
  DK53_2277: binding--dependent transport system inner membrane component family protein [K02072]
  DK53_2278: ABC transporter family protein [K02071]
  DK53_2671: bacterial extracellular solute-binding s, 5 Middle family protein [K15580]
  DK53_2672: bacterial extracellular solute-binding s, 5 Middle family protein [K15580]
  DK53_2673: binding--dependent transport system inner membrane component family protein [K15581]
  DK53_2674: binding--dependent transport system inner membrane component family protein [K15582]
  nikE (DK53_2675): nickel import ATP-binding protein NikE [K10823, K15583]
  DK53_1537: bacterial extracellular solute-binding s, 5 Middle family protein [K12368]
  DK53_1536: binding--dependent transport system inner membrane component family protein [K12369]
  DK53_1535: binding--dependent transport system inner membrane component family protein [K12370]
  DK53_1534: ABC transporter family protein [K12371]
  DK53_1533: ABC transporter family protein [K12372]
  DK53_2424: bacterial extracellular solute-binding s, 5 Middle family protein [K15584]
  DK53_2425: bacterial extracellular solute-binding s, 5 Middle family protein [K15584]
  nikB (DK53_2426): nickel ABC transporter, permease subunit NikB [K15585]
  nikC (DK53_2427): nickel ABC transporter, permease subunit NikC [K15586]
  nikD (DK53_2428): nickel import ATP-binding protein NikD [K15587; EC 7.2.2.11]
  nikE (DK53_2429): nickel import ATP-binding protein NikE [K10824; EC 7.2.2.11]
  DK53_27: bacterial extracellular solute-binding s, 5 Middle family protein [K13893]
  DK53_28: bacterial extracellular solute-binding s, 5 Middle family protein [K13893]
  DK53_26: binding--dependent transport system inner membrane component family protein [K13894]
  DK53_25: binding--dependent transport system inner membrane component family protein [K13895]
  nikE (DK53_24): nickel import ATP-binding protein NikE [K13896]
  DK53_2119: periplasmic solute binding family protein [K09815]
  DK53_2117: ABC 3 transport family protein [K09816]
  DK53_2118: ABC transporter family protein [K09817; EC 7.2.2.20]
  DK53_1338: cobalt uptake substrate-specific transmembrane region family protein [K02007]
  cbiQ (DK53_1340): cobalt ABC transporter, permease protein CbiQ [K02008]
  DK53_1341: ABC transporter family protein [K02006]
  DK53_1337: hypothetical protein [K10094]
  DK53_1339: putative cobalamin biosynthesis CbiM protein [K16915]
  DK53_526: bioY family protein [K03523]
  DK53_1665: bioY family protein [K03523]
  DK53_540: ABC-2 type transporter family protein [K09690]
  DK53_539: ABC transporter family protein [K09691; EC 7.5.2.14]
  DK53_822: liporeleasing system, transmembrane , LolC/E family protein [K09808]
  DK53_823: ABC transporter family protein [K09810; EC 7.6.2.-]
  ccmD (DK53_111): heme exporter protein CcmD [K02196]
  ccmC (DK53_110): heme exporter CcmC family protein [K02195]
  ccmB (DK53_109): heme exporter protein CcmB [K02194]
  ccmA (DK53_108): heme ABC exporter, ATP-binding protein CcmA [K02193; EC 7.6.2.5]
  DK53_693: putative permease YjgP/YjgQ family protein [K07091]
  DK53_692: putative permease YjgP/YjgQ family protein [K11720]
  DK53_169: ABC transporter family protein [K06861; EC 7.5.2.5]
  DK53_2874: ABC-2 transporter family protein [K19341]
  DK53_2875: ABC transporter family protein [K19340]
  DK53_1917: putative cell division protein FtsX [K09811]
  ftsE (DK53_1918): cell division ATP-binding protein FtsE [K09812]
  DK53_2192: ABC transporter family protein [K11085; EC 7.5.2.6]
  DK53_467: ABC transporter family protein [K24821]
  DK53_1501: ABC transporter family protein [K18893]
  DK53_1502: ABC transporter family protein [K18893]
  cydC (DK53_2697): thiol reductant ABC exporter, CydC subunit [K16012]
  cydD (DK53_2698): thiol reductant ABC exporter, CydD subunit [K16013]
  DK53_1624: ABC transporter family protein [K05685; EC 7.6.2.-]
  DK53_1623: ftsX-like permease family protein [K05685; EC 7.6.2.-]
  DK53_1453: ABC transporter transmembrane region 2 family protein [K02471]
